Benzoxazinoid biosynthesis in Acinetobacter baumannii (strain 1656-2)
Subsystem of Path2Models BMID000000141895, a genome-scale metabolic model of Acinetobacter baumannii (strain 1656-2). It holds 1 reaction and 1 gene.
The model assigns no subsystems; reactions are grouped by the KEGG pathway of their KEGG reaction, so a group may be only a fragment of its pathway. Arrows are two-way because the pipeline did not curate directions.

1. (1S,2R)-1-C-(indol-3-yl)glycerol 3-phosphate D-glyceraldehyde-3-phosphate-lyase (MNXR5141_i), EC 4.1.2.8, 4.2.1.20
   indole + D-glyceraldehyde 3-phosphate <=> (1S,2R)-1-C-(indol-3-yl)glycerol 3-phosphate(2-)  (intracellular)
   Genes: ABK1_3170